# Cardiolipin Biosynthesis CL(18:1(11Z)/18:1(9Z)/22:5(7Z,10Z,13Z,16Z,19Z)/18:2(9Z,12Z)) (SMP0070553, PW071569)

Organism: Mus musculus
Category: Metabolic

## Summary
Cardiolipin (CL) is an important component of the inner mitochondrial membrane where it constitutes about 20% of the total lipid composition. It is essential for the optimal function of numerous enzymes that are involved in mitochondrial energy metabolism (Wikipedia). Cardiolipin biosynthesis occurs mainly in the mitochondria, but there also exists an alternative synthesis route for CDP-diacylglycerol that takes place in the endoplasmic reticulum. This second route may supplement this pathway. All membrane-localized enzymes are coloured dark green in the image. First, dihydroxyacetone phosphate (or glycerone phosphate) from glycolysis is used by the cytosolic enzyme glycerol-3-phosphate dehydrogenase [NAD(+)] to synthesize sn-glycerol 3-phosphate. Second, the mitochondrial outer membrane enzyme glycerol-3-phosphate acyltransferase esterifies an acyl-group to the sn-1 position of sn-glycerol 3-phosphate to form 1-acyl-sn-glycerol 3-phosphate (lysophosphatidic acid or LPA). Third, the enzyme 1-acyl-sn-glycerol-3-phosphate acyltransferase converts LPA into phosphatidic acid (PA or 1,2-diacyl-sn-glycerol 3-phosphate) by esterifying an acyl-group to the sn-2 position of the glycerol backbone. PA is then transferred to the inner mitochondrial membrane to continue cardiolipin synthesis. Fourth, magnesium-dependent phosphatidate cytidylyltransferase catalyzes the conversion of PA into CDP-diacylglycerol. Fifth, CDP-diacylglycerol--glycerol-3-phosphate 3-phosphatidyltransferase synthesizes phosphatidylglycerophosphate (PGP). Sixth, phosphatidylglycerophosphatase and protein-tyrosine phosphatase dephosphorylates PGP to form phosphatidylglycerol (PG). Last, cardiolipin synthase catalyzes the synthesis of cardiolipin by transferring a phosphatidyl group from a second CDP-diacylglycerol to PG. It requires a divalent metal cation cofactor.

## Proteins
Glycerol-3-phosphate acyltransferase 1, mitochondrial (Gpam, Q61586); Phosphatidylglycerophosphatase and protein-tyrosine phosphatase 1 (Ptpmt1, Q66GT5); CDP-diacylglycerol--glycerol-3-phosphate 3-phosphatidyltransferase, mitochondrial (Pgs1, Q8BHF7); Phosphatidate cytidylyltransferase 2 (Cds2, Q99L43); 1-acyl-sn-glycerol-3-phosphate acyltransferase epsilon (Agpat5, Q9D1E8); Cardiolipin synthase (CMP-forming) (Crls1, Q80ZM8); Glycerol-3-phosphate dehydrogenase [NAD(+)], cytoplasmic (Gpd1, P13707)

## Metabolites
CDP-DG(18:1(11Z)/18:1(9Z)); CDP-DG(22:5(7Z,10Z,13Z,16Z,19Z)/18:2(9Z,12Z)); CL(18:1(11Z)/18:1(9Z)/22:5(7Z,10Z,13Z,16Z,19Z)/18:2(9Z,12Z)); Coenzyme A; Cytidine monophosphate; Cytidine triphosphate; Dihydroxyacetone phosphate; Glycerol 3-phosphate; Hydrogen Ion; LPA(18:1(11Z)/0:0); NAD; NADH; Oleoyl-CoA; PA(18:1(11Z)/18:1(9Z)); PG(18:1(11Z)/18:1(9Z)); PGP(18:1(11Z)/18:1(9Z)); Phosphate; Pyrophosphate; Water; cis-Vaccenoyl-CoA

## Reactions
1. NADH + Dihydroxyacetone phosphate + Hydrogen Ion => NAD + Glycerol 3-phosphate; enzyme: Glycerol-3-phosphate dehydrogenase [NAD(+)], cytoplasmic (Gpd1)
2. Glycerol 3-phosphate + cis-Vaccenoyl-CoA => Coenzyme A + LPA(18:1(11Z)/0:0); enzyme: Glycerol-3-phosphate acyltransferase 1, mitochondrial (Gpam)
3. Oleoyl-CoA + LPA(18:1(11Z)/0:0) => Coenzyme A + PA(18:1(11Z)/18:1(9Z)); enzyme: 1-acyl-sn-glycerol-3-phosphate acyltransferase epsilon (Agpat5)
4. Transport: PA(18:1(11Z)/18:1(9Z)) [Mitochondrial Outer Membrane] => PA(18:1(11Z)/18:1(9Z)) [Mitochondrial Inner Membrane]
5. Cytidine triphosphate + PA(18:1(11Z)/18:1(9Z)) => CDP-DG(18:1(11Z)/18:1(9Z)) + Pyrophosphate; enzyme: Phosphatidate cytidylyltransferase 2 (Cds2); EC 2.7.7.41
6. CDP-DG(18:1(11Z)/18:1(9Z)) + Glycerol 3-phosphate => Cytidine monophosphate + PGP(18:1(11Z)/18:1(9Z)); enzyme: CDP-diacylglycerol--glycerol-3-phosphate 3-phosphatidyltransferase, mitochondrial (Pgs1); EC 2.7.8.5
7. PGP(18:1(11Z)/18:1(9Z)) + Water => PG(18:1(11Z)/18:1(9Z)) + Phosphate; enzyme: Phosphatidylglycerophosphatase and protein-tyrosine phosphatase 1 (Ptpmt1)
8. CDP-DG(22:5(7Z,10Z,13Z,16Z,19Z)/18:2(9Z,12Z)) + PG(18:1(11Z)/18:1(9Z)) => Cytidine monophosphate + CL(18:1(11Z)/18:1(9Z)/22:5(7Z,10Z,13Z,16Z,19Z)/18:2(9Z,12Z)); enzyme: Cardiolipin synthase (CMP-forming) (Crls1)

## Linked pathways
Glycolysis via Dihydroxyacetone phosphate